Penicillin and cephalosporin biosynthesis - Sporosarcina sp. PTS2304
KEGG pathway spos00311
Organism: Sporosarcina sp. PTS2304 (Prokaryotes > Bacteria > Bacilli > Sporosarcina)
The steps and any description are KEGG's general ones. This genome's genes are matched to them by orthology.
Only part of this genome's gene assignments is listed here.
Class: Metabolism > Biosynthesis of other secondary metabolites

[Reactions]
- Penicillin => 6-Aminopenicillanate. Penicillin + H2O <=> Carboxylate + 6-Aminopenicillanate (R02170, EC 3.5.1.11). Catalysed by penicillin G amidase: DV702_09910.
